Glyoxylate and dicarboxylate metabolism in Clostridium botulinum BKT015925
Subsystem of KBase model GCF_000204565.1, a genome-scale metabolic model of Clostridium botulinum BKT015925. It holds 5 reactions and 6 genes.
The model file names no subsystems; reactions are grouped by the subsystem or pathway that their identifiers have in BiGG, VMH, KEGG or MetaCyc, so a group may be only a fragment of its pathway.

1. (3R)-3-Hydroxybutanoyl-CoA hydro-lyase (rxn02168_c0), EC 4.2.1.55
   (R)-3-Hydroxybutanoyl-CoA <=> H2O + Crotonyl-CoA  (cytosol)
   Genes: CBC4_RS11125 and CBC4_RS07960

2. (R,R)-tartrate hydro-lyase (oxaloacetate-forming) (rxn00245_c0), EC 4.2.1.32
   Tartrate => H2O + Oxaloacetate  (cytosol)
   Genes: CBC4_RS03215 or CBC4_RS03210

3. 4-hydroxy-2-oxoglutarate glyoxylate-lyase (pyruvate-forming) (rxn00328_c0), EC 4.1.3.16, 4.1.3.42
   4-Hydroxy-2-oxoglutarate <=> Pyruvate + Glyoxalate  (cytosol)
   Genes: CBC4_RS03900

4. glycolaldehyde:NAD+ oxidoreductase (rxn00979_c0), EC 1.2.1.21
   H2O + NAD + Glycolaldehyde => NADH + 2 H+ + Glycolate  (cytosol)

5. Glycolate:oxygen 2-oxidoreductase (rxn00333_c0), EC 1.1.3.15
   O2 + Glycolate => H2O2 + Glyoxalate  (cytosol)
   Genes: CBC4_RS04040